Pathway: Glycerolipid metabolism - Maribacter sp. 1_2014MBL_MicDiv
KEGG pathway marm00561
Organism: Maribacter sp. 1_2014MBL_MicDiv (Prokaryotes > Bacteria > Bacteroidota > Maribacter)
Genes are placed on KEGG's reference pathway by orthology. The organism may not use every step.
Class: Metabolism > Lipid metabolism

Reactions:
  1-Acyl-sn-glycerol 3-phosphate => Phosphatidate. Phosphatidate + CoA <=> 1-Acyl-sn-glycerol 3-phosphate + Acyl-CoA (R02241, EC 2.3.1.51). Catalysed by 1-acyl-sn-glycerol-3-phosphate acyltransferase: YQ22_08635, YQ22_09165.
  Glycerol => sn-Glycerol 3-phosphate. ATP + Glycerol <=> ADP + sn-Glycerol 3-phosphate (R00847, EC 2.7.1.30). Catalysed by glycerol kinase: glpK (YQ22_07040), glpK (YQ22_11605).
  1,2-Diacyl-sn-glycerol => Phosphatidate. ATP + 1,2-Diacyl-sn-glycerol <=> ADP + Phosphatidate (R02240, EC 2.7.1.107). Catalysed by diacylglycerol kinase (ATP): YQ22_15695.
  D-Glycerate => 2-Phospho-D-glycerate. D-Glycerate + ATP <=> 2-Phospho-D-glycerate + ADP (R08572, EC 2.7.1.165). Catalysed by glycerate 2-kinase: YQ22_06305, YQ22_09560.
